AGORA2 Enterococcus faecalis B1249: Pyrimidine catabolism
Organism: Enterococcus faecalis B1249
16 reactions and 12 genes.

- cytosine + H2O + H+ → Ammonium + uracil in the cytosol. Cytosine Deaminase (EC 3.5.4.1), encoded by SO3_RS11500 or SO3_RS11495 or SO3_RS07495 or SO3_RS07550. Rhea 20608; KEGG R00974; MetaNetX MNXR96927.
- phosphate + Uridine ⇌ alpha-D-Ribose 1-phosphate + uracil in the cytosol. Pyrimidine-Nucleoside Phosphorylase (Uracil) (EC 2.4.2.2, 2.4.2.3), encoded by SO3_RS06435. Rhea 24391; KEGG R01876; MetaNetX MNXR103377.
- cytosine + alpha-D-Ribose 1-phosphate ⇌ Cytidine + phosphate in the cytosol. pyrimidine nucleoside phosphorylase cytosine (EC 2.4.2.2), encoded by SO3_RS06435. MetaNetX MNXR4547.
- Cytidine + H2O + H+ → Ammonium + Uridine in the cytosol. Cytidine Deaminase (EC 3.5.4.5), encoded by SO3_RS06445. Rhea 16072; KEGG R01878; MetaNetX MNXR97039.
- dCMP + H2O + H+ ⇌ dUMP + Ammonium in the cytosol. DCMP Deaminase (EC 3.5.4.12), encoded by SO3_RS17895. Rhea 22927; KEGG R01663; MetaNetX MNXR97185.
- dUMP + H2O → Deoxyuridine + phosphate in the cytosol. 5-Nucleotidase (dUMP) (EC 3.1.3.5, 3.1.3.89), encoded by SO3_RS06105. Rhea 29358; KEGG R02102; MetaNetX MNXR102028.
- (S)-dihydroorotate + NAD+ → H+ + NADH + Orotate in the cytosol. NAD dependent dihydoorotic acid dehydrogenase, encoded by 1157380.3.1959_11.peg or 1157380.3.1960_10.peg.
- 5,6-dihydrouracil + H2O → N-carbamoyl-beta-alaninate + H+ in the cytosol. Dihydropyrimidinase (5, 6-Dihydrouracil) (EC 3.5.2.2), encoded by SO3_RS18350. Rhea 16124; KEGG R02269; MetaNetX MNXR97432.
- 5,6-dihydrothymine + H2O → 3-Ureidoisobutyrate + H+ in the cytosol. Dihydropyrimidinase (Dihydrothymine) (EC 3.5.2.2), encoded by SO3_RS18350. MetaNetX MNXR97433.
- dUTP + H2O → dUMP + H+ + Diphosphate in the cytosol. DUTP Diphosphatase (EC 3.6.1.-, 3.6.1.23, 3.6.1.9), encoded by SO3_RS06000. Rhea 10251; KEGG R02100; MetaNetX MNXR97822.
- 5-Methylcytosine + H2O + H+ → Ammonium + Thymine in the cytosol. 5-Methylcytosine aminohydrolase (EC 3.5.4.1), encoded by SO3_RS11500 or SO3_RS07550 or SO3_RS07495 or SO3_RS11495. MetaNetX MNXR83288.
- H2O + UMP → phosphate + Uridine in the cytosol. 5-Nucleotidase (UMP) (EC 3.1.3.5), encoded by SO3_RS06105. Rhea 29362; KEGG R00963; MetaNetX MNXR102032.
- dCMP + H2O → Deoxycytidine + phosphate in the cytosol. 5-Nucleotidase (dCMP) (EC 3.1.3.5, 3.1.3.89), encoded by SO3_RS06105. Rhea 29366; KEGG R01664; MetaNetX MNXR102033.
- Deoxycytidine + H2O + H+ → Deoxyuridine + Ammonium in the cytosol. Deoxycytidine Deaminase (EC 3.5.4.5), encoded by SO3_RS06445. Rhea 13436; KEGG R02485; MetaNetX MNXR97207.
- CMP + H2O → Cytidine + phosphate in the cytosol. 5-Nucleotidase (CMP) (EC 3.1.3.5, 3.1.3.91), encoded by SO3_RS06105. Rhea 29370; KEGG R00511; MetaNetX MNXR102034.
- dTMP + H2O → phosphate + Thymidine in the cytosol. 5-Nucleotidase (dTMP) (EC 3.1.3.35, 3.1.3.5, 3.1.3.89), encoded by SO3_RS06105. Rhea 11083; KEGG R01569; MetaNetX MNXR102035.